AGORA2 Escherichia albertii TW11588: Transport, periplasmatic (part 2 of 5)
Organism: Escherichia albertii TW11588
1052 reactions.

198. Glucuronate transport in via proton symport AM1c-glucuronide (cyclosporine), periplasmatic
   AM1c-glucuronide (cyclosporine) [periplasm] + proton [periplasm] => AM1c-glucuronide (cyclosporine) [cytosol] + proton [cytosol]

199. N-(4-Hydroxyphenyl)Propanamide Glucuronide (AM5 Glucuronide) diffusion extracellular to periplasm
   N-(4-Hydroxyphenyl)Propanamide Glucuronide (AM5 Glucuronide) [extracellular space] <=> N-(4-Hydroxyphenyl)Propanamide Glucuronide (AM5 Glucuronide) [periplasm]

200. Glucuronate transport in via proton symport N-(4-Hydroxyphenyl)Propanamide Glucuronide (AM5 Glucuronide), periplasmatic
   N-(4-Hydroxyphenyl)Propanamide Glucuronide (AM5 Glucuronide) [periplasm] + proton [periplasm] => N-(4-Hydroxyphenyl)Propanamide Glucuronide (AM5 Glucuronide) [cytosol] + proton [cytosol]

201. beta-glucuronidase reaction product export N-(4-Hydroxyphenyl)Propanamide (AM5), periplasmatic
   N-(4-Hydroxyphenyl)Propanamide (AM5) [cytosol] => N-(4-Hydroxyphenyl)Propanamide (AM5) [periplasm]

202. N-(4-Hydroxyphenyl)Propanamide (AM5) diffusion extracellular to periplasm
   N-(4-Hydroxyphenyl)Propanamide (AM5) [extracellular space] <=> N-(4-Hydroxyphenyl)Propanamide (AM5) [periplasm]

203. Desmethylnoralfentanil Glucuronide (AM6 Glucuronide) diffusion extracellular to periplasm
   Desmethylnoralfentanil Glucuronide (AM6 Glucuronide) [extracellular space] <=> Desmethylnoralfentanil Glucuronide (AM6 Glucuronide) [periplasm]

204. Glucuronate transport in via proton symport Desmethylnoralfentanil Glucuronide (AM6 Glucuronide), periplasmatic
   Desmethylnoralfentanil Glucuronide (AM6 Glucuronide) [periplasm] + proton [periplasm] => Desmethylnoralfentanil Glucuronide (AM6 Glucuronide) [cytosol] + proton [cytosol]

205. beta-glucuronidase reaction product export Desmethylnoralfentanil (AM6), periplasmatic
   Desmethylnoralfentanil (AM6) [cytosol] => Desmethylnoralfentanil (AM6) [periplasm]

206. Desmethylnoralfentanil (AM6) diffusion extracellular to periplasm
   Desmethylnoralfentanil (AM6) [extracellular space] <=> Desmethylnoralfentanil (AM6) [periplasm]

207. Carboxylamiodarone Glucuronide (M19) diffusion extracellular to periplasm
   Carboxylamiodarone Glucuronide (M19) [extracellular space] <=> Carboxylamiodarone Glucuronide (M19) [periplasm]

208. Glucuronate transport in via proton symport Carboxylamiodarone Glucuronide (M19), periplasmatic
   Carboxylamiodarone Glucuronide (M19) [periplasm] + proton [periplasm] => Carboxylamiodarone Glucuronide (M19) [cytosol] + proton [cytosol]

209. beta-glucuronidase reaction product export Carboxylamiodarone (M12), periplasmatic
   Carboxylamiodarone (M12) [cytosol] => Carboxylamiodarone (M12) [periplasm]

210. Carboxylamiodarone (M12) diffusion extracellular to periplasm
   Carboxylamiodarone (M12) [extracellular space] <=> Carboxylamiodarone (M12) [periplasm]

211. Amiodarone Glucuronide (M16) diffusion extracellular to periplasm
   Amiodarone Glucuronide (M16) [extracellular space] <=> Amiodarone Glucuronide (M16) [periplasm]

212. Glucuronate transport in via proton symport Amiodarone Glucuronide (M16), periplasmatic
   Amiodarone Glucuronide (M16) [periplasm] + proton [periplasm] => Amiodarone Glucuronide (M16) [cytosol] + proton [cytosol]

213. beta-glucuronidase reaction product export Amiodarone, periplasmatic
   Amiodarone [cytosol] => Amiodarone [periplasm]

214. Amiodarone diffusion extracellular to periplasm
   Amiodarone [extracellular space] <=> Amiodarone [periplasm]

215. Amantadine M6 Glucuronide diffusion extracellular to periplasm
   Amantadine M6 Glucuronide [extracellular space] <=> Amantadine M6 Glucuronide [periplasm]

216. Glucuronate transport in via proton symport Amantadine M6 Glucuronide, periplasmatic
   Amantadine M6 Glucuronide [periplasm] + proton [periplasm] => Amantadine M6 Glucuronide [cytosol] + proton [cytosol]

217. beta-glucuronidase reaction product export Oxidation Product Of M3 M6, periplasmatic
   Oxidation Product Of M3 M6 [cytosol] => Oxidation Product Of M3 M6 [periplasm]

218. Oxidation Product Of M3 M6 diffusion extracellular to periplasm
   Oxidation Product Of M3 M6 [extracellular space] <=> Oxidation Product Of M3 M6 [periplasm]

219. 4-Aminobenzoylglycine Glucuronide diffusion extracellular to periplasm
   4-Aminobenzoylglycine Glucuronide [extracellular space] <=> 4-Aminobenzoylglycine Glucuronide [periplasm]

220. Glucuronate transport in via proton symport 4-Aminobenzoylglycine Glucuronide, periplasmatic
   4-Aminobenzoylglycine Glucuronide [periplasm] + proton [periplasm] => 4-Aminobenzoylglycine Glucuronide [cytosol] + proton [cytosol]

221. beta-glucuronidase reaction product export 4-Aminobenzoylglycine, periplasmatic
   4-Aminobenzoylglycine [cytosol] => 4-Aminobenzoylglycine [periplasm]

222. 4-Aminobenzoylglycine diffusion extracellular to periplasm
   4-Aminobenzoylglycine [extracellular space] <=> 4-Aminobenzoylglycine [periplasm]

223. 7-Amino Nitrozepam diffusion extracellular to periplasm
   7-Amino Nitrozepam [extracellular space] <=> 7-Amino Nitrozepam [periplasm]

224. L-arabinose diffusion extracellular to periplasm
   L-arabinose [extracellular space] <=> L-arabinose [periplasm]

225. L-arabinose transport via ABC system, periplasmatic, EC 3.6.3.17
   L-arabinose [periplasm] + ATP [cytosol] + Water [cytosol] => ADP [cytosol] + L-arabinose [cytosol] + proton [cytosol] + hydrogenphosphate [cytosol]

226. Arbutin diffusion extracellular to periplasm
   Arbutin [extracellular space] <=> Arbutin [periplasm]

227. arbutin transport via PEP:Pyr PTS, periplasmatic
   Arbutin [periplasm] + Phosphoenolpyruvate [cytosol] => Arbutin 6-phosphate [cytosol] + Pyruvate [cytosol]

228. L-arginine diffusion extracellular to periplasm
   L-arginine [extracellular space] <=> L-arginine [periplasm]

229. Y+Lat2 Utilized Transport, periplasmatic
   L-arginine [periplasm] + Ornithine [cytosol] <=> L-arginine [cytosol] + Ornithine [periplasm]

230. ornithine transport via ABC system, periplasmatic, EC 3.6.3.21
   ATP [cytosol] + Water [cytosol] + Ornithine [periplasm] => ADP [cytosol] + proton [cytosol] + Ornithine [cytosol] + hydrogenphosphate [cytosol]

231. putrescine/ornithine antiporter, periplasmatic
   Ornithine [cytosol] + Putrescine [periplasm] <=> Ornithine [periplasm] + Putrescine [cytosol]

232. Ornithine diffusion extracellular to periplasm
   Ornithine [extracellular space] <=> Ornithine [periplasm]

233. arsenite diffusion extracellular to periplasm
   arsenite [extracellular space] <=> arsenite [periplasm]

234. arsenite transport via diffusion, periplasmatic
   arsenite [periplasm] <=> arsenite [cytosol]

235. arsenate diffusion extracellular to periplasm
   arsenate [extracellular space] <=> arsenate [periplasm]

236. Arsenate transport via permease, periplasmatic
   arsenate [periplasm] <=> arsenate [cytosol]

237. L-aspartate diffusion extracellular to periplasm
   L-aspartate [extracellular space] <=> L-aspartate [periplasm]

238. L-aspartate transport via ABC system, periplasmatic, EC 3.6.3.21
   L-aspartate [periplasm] + ATP [cytosol] + Water [cytosol] => ADP [cytosol] + L-aspartate [cytosol] + proton [cytosol] + hydrogenphosphate [cytosol]

239. Aspartate transport via proton symport (2 H) irreversible, periplasmatic
   L-aspartate [periplasm] + 2 proton [periplasm] => L-aspartate [cytosol] + 2 proton [cytosol]

240. L-asparate transport via proton symport (3 H), periplasmatic
   L-aspartate [periplasm] + 3 proton [periplasm] => L-aspartate [cytosol] + 3 proton [cytosol]

241. L-aspartate transport in via proton symport, periplasmatic
   L-aspartate [periplasm] + proton [periplasm] => L-aspartate [cytosol] + proton [cytosol]

242. beta-glucuronidase reaction product export atorvastatin-acid, periplasmatic
   atorvastatin-acid [cytosol] => atorvastatin-acid [periplasm]

243. atorvastatin-acid diffusion extracellular to periplasm
   atorvastatin-acid [extracellular space] <=> atorvastatin-acid [periplasm]

244. atorvastatin-acyl-glucuronide / G2 diffusion extracellular to periplasm
   atorvastatin-acyl-glucuronide / G2 [extracellular space] <=> atorvastatin-acyl-glucuronide / G2 [periplasm]

245. Glucuronate transport in via proton symport atorvastatin-acyl-glucuronide / G2, periplasmatic
   atorvastatin-acyl-glucuronide / G2 [periplasm] + proton [periplasm] => atorvastatin-acyl-glucuronide / G2 [cytosol] + proton [cytosol]

246. atorvastatin-ether-glucuronide -G1 diffusion extracellular to periplasm
   atorvastatin-ether-glucuronide -G1 [extracellular space] <=> atorvastatin-ether-glucuronide -G1 [periplasm]

247. Glucuronate transport in via proton symport atorvastatin-ether-glucuronide -G1, periplasmatic
   atorvastatin-ether-glucuronide -G1 [periplasm] + proton [periplasm] => atorvastatin-ether-glucuronide -G1 [cytosol] + proton [cytosol]

248. atorvastatin-lactone-ether-glucuronide / G3 diffusion extracellular to periplasm
   atorvastatin-lactone-ether-glucuronide / G3 [extracellular space] <=> atorvastatin-lactone-ether-glucuronide / G3 [periplasm]

249. Glucuronate transport in via proton symport atorvastatin-lactone-ether-glucuronide / G3, periplasmatic
   atorvastatin-lactone-ether-glucuronide / G3 [periplasm] + proton [periplasm] => atorvastatin-lactone-ether-glucuronide / G3 [cytosol] + proton [cytosol]

250. beta-glucuronidase reaction product export atorvastatin-lactone, periplasmatic
   atorvastatin-lactone [cytosol] => atorvastatin-lactone [periplasm]

251. atorvastatin-lactone diffusion extracellular to periplasm
   atorvastatin-lactone [extracellular space] <=> atorvastatin-lactone [periplasm]

252. Bis-(P-Hydroxy-Phenyl)-Pyridyl-2-Methane Glucuronide diffusion extracellular to periplasm
   Bis-(P-Hydroxy-Phenyl)-Pyridyl-2-Methane Glucuronide [extracellular space] <=> Bis-(P-Hydroxy-Phenyl)-Pyridyl-2-Methane Glucuronide [periplasm]

253. Glucuronate transport in via proton symport Bis-(P-Hydroxy-Phenyl)-Pyridyl-2-Methane Glucuronide, periplasmatic
   Bis-(P-Hydroxy-Phenyl)-Pyridyl-2-Methane Glucuronide [periplasm] + proton [periplasm] => Bis-(P-Hydroxy-Phenyl)-Pyridyl-2-Methane Glucuronide [cytosol] + proton [cytosol]

254. beta-glucuronidase reaction product export (Bis-(P-Hydroxyphenyl)-Pyridyl-2-Methane, periplasmatic
   (Bis-(P-Hydroxyphenyl)-Pyridyl-2-Methane [cytosol] => (Bis-(P-Hydroxyphenyl)-Pyridyl-2-Methane [periplasm]

255. (Bis-(P-Hydroxyphenyl)-Pyridyl-2-Methane diffusion extracellular to periplasm
   (Bis-(P-Hydroxyphenyl)-Pyridyl-2-Methane [extracellular space] <=> (Bis-(P-Hydroxyphenyl)-Pyridyl-2-Methane [periplasm]

256. beta-glucuronidase reaction product export BILR 355, periplasmatic
   BILR 355 [cytosol] => BILR 355 [periplasm]

257. BILR 355 diffusion extracellular to periplasm
   BILR 355 [extracellular space] <=> BILR 355 [periplasm]

258. BILR M10 diffusion extracellular to periplasm
   BILR M10 [extracellular space] <=> BILR M10 [periplasm]

259. Glucuronate transport in via proton symport BILR M10, periplasmatic
   BILR M10 [periplasm] + proton [periplasm] => BILR M10 [cytosol] + proton [cytosol]

260. BILR M12 diffusion extracellular to periplasm
   BILR M12 [extracellular space] <=> BILR M12 [periplasm]

261. Glucuronate transport in via proton symport BILR M12, periplasmatic
   BILR M12 [periplasm] + proton [periplasm] => BILR M12 [cytosol] + proton [cytosol]

262. beta-glucuronidase reaction product export BILR M14, periplasmatic
   BILR M14 [cytosol] => BILR M14 [periplasm]

263. BILR M14 diffusion extracellular to periplasm
   BILR M14 [extracellular space] <=> BILR M14 [periplasm]

264. BILR M15 diffusion extracellular to periplasm
   BILR M15 [extracellular space] <=> BILR M15 [periplasm]

265. Glucuronate transport in via proton symport BILR M15, periplasmatic
   BILR M15 [periplasm] + proton [periplasm] => BILR M15 [cytosol] + proton [cytosol]

266. BILR M16 diffusion extracellular to periplasm
   BILR M16 [extracellular space] <=> BILR M16 [periplasm]

267. Glucuronate transport in via proton symport BILR M16, periplasmatic
   BILR M16 [periplasm] + proton [periplasm] => BILR M16 [cytosol] + proton [cytosol]

268. beta-glucuronidase reaction product export BILR M7, periplasmatic
   BILR M7 [cytosol] => BILR M7 [periplasm]

269. BILR M7 diffusion extracellular to periplasm
   BILR M7 [extracellular space] <=> BILR M7 [periplasm]

270. Bosentan Glucuronide diffusion extracellular to periplasm
   Bosentan Glucuronide [extracellular space] <=> Bosentan Glucuronide [periplasm]

271. Glucuronate transport in via proton symport Bosentan Glucuronide, periplasmatic
   Bosentan Glucuronide [periplasm] + proton [periplasm] => Bosentan Glucuronide [cytosol] + proton [cytosol]

272. beta-glucuronidase reaction product export Bosentan, periplasmatic
   Bosentan [cytosol] => Bosentan [periplasm]

273. Bosentan diffusion extracellular to periplasm
   Bosentan [extracellular space] <=> Bosentan [periplasm]

274. Biotin diffusion extracellular to periplasm
   Biotin [extracellular space] <=> Biotin [periplasm]

275. Biotin uptake via permease (reversible), periplasmatic
   Biotin [periplasm] <=> Biotin [cytosol]

276. butanesulfonate diffusion extracellular to periplasm
   butanesulfonate [extracellular space] <=> butanesulfonate [periplasm]

277. butanesulfonate transport via ABC system, periplasmatic
   ATP [cytosol] + butanesulfonate [periplasm] + Water [cytosol] => ADP [cytosol] + butanesulfonate [cytosol] + proton [cytosol] + hydrogenphosphate [cytosol]

278. butyrate diffusion extracellular to periplasm
   Butyrate [extracellular space] <=> Butyrate [periplasm]

279. Butyrate Transport via Proton Symport, Reversible, periplasmatic
   Butyrate [periplasm] + proton [periplasm] <=> Butyrate [cytosol] + proton [cytosol]

280. Benzamide transport via proton symport, periplasm
   Benzamide [periplasm] + proton [periplasm] <=> Benzamide [cytosol] + proton [cytosol]

281. Benzoic Acid Glucuronide diffusion extracellular to periplasm
   Benzoic Acid Glucuronide [extracellular space] <=> Benzoic Acid Glucuronide [periplasm]

282. Glucuronate transport in via proton symport Benzoic Acid Glucuronide, periplasmatic
   Benzoic Acid Glucuronide [periplasm] + proton [periplasm] => Benzoic Acid Glucuronide [cytosol] + proton [cytosol]

283. beta-glucuronidase reaction product export Benzoate, periplasmatic
   benzoate [cytosol] => benzoate [periplasm]

284. benzoate diffusion extracellular to periplasm
   benzoate [extracellular space] <=> benzoate [periplasm]

285. calcium(2+) diffusion extracellular to periplasm, EC 3.6.3.8
   calcium(2+) [extracellular space] <=> calcium(2+) [periplasm]

286. Calcium transport via proton antiport, irreversible, periplasmatic
   calcium(2+) [periplasm] + proton [cytosol] => calcium(2+) [cytosol] + proton [periplasm]

287. S-carboxy ibuprofen glucuronide diffusion extracellular to periplasm
   S-carboxy ibuprofen glucuronide [extracellular space] <=> S-carboxy ibuprofen glucuronide [periplasm]

288. Glucuronate transport in via proton symport (in),S-carboxy ibuprofen glucuronide, periplasmatic
   S-carboxy ibuprofen glucuronide [periplasm] + proton [periplasm] => S-carboxy ibuprofen glucuronide [cytosol] + proton [cytosol]

289. beta-glucuronidase reaction product export,S-carboxy ibuprofen, periplasmatic
   S-carboxy ibuprofen [cytosol] => S-carboxy ibuprofen [periplasm]

290. S-carboxy ibuprofen diffusion extracellular to periplasm
   S-carboxy ibuprofen [extracellular space] <=> S-carboxy ibuprofen [periplasm]

291. Cob(I)alamin diffusion extracellular to periplasm
   Cob(I)alamin [extracellular space] <=> Cob(I)alamin [periplasm]

292. Cob(1)alamin transport via ABC system, periplasmatic, EC 3.6.3.33
   ATP [cytosol] + Cob(I)alamin [periplasm] + Water [cytosol] => ADP [cytosol] + Cob(I)alamin [cytosol] + proton [cytosol] + hydrogenphosphate [cytosol]

293. Cob(II)alamin diffusion extracellular to periplasm
   Cob(II)alamin [extracellular space] <=> Cob(II)alamin [periplasm]

294. Cob(II)alamin transport via ABC system, periplasmatic
   ATP [cytosol] + Cob(II)alamin [periplasm] + Water [cytosol] => ADP [cytosol] + Cob(II)alamin [cytosol] + proton [cytosol] + hydrogenphosphate [cytosol]

295. Carbamazepine Glucuronide diffusion extracellular to periplasm
   Carbamazepine Glucuronide [extracellular space] <=> Carbamazepine Glucuronide [periplasm]

296. Glucuronate transport in via proton symport Carbamazepine Glucuronide, periplasmatic
   Carbamazepine Glucuronide [periplasm] + proton [periplasm] => Carbamazepine Glucuronide [cytosol] + proton [cytosol]

297. beta-glucuronidase reaction product export Carbamazepine, periplasmatic
   Carbamazepine [cytosol] => Carbamazepine [periplasm]

298. Carbamazepine diffusion extracellular to periplasm
   Carbamazepine [extracellular space] <=> Carbamazepine [periplasm]

299. cadmium transport out via ABC system, periplasmatic
   ATP [cytosol] + Cadmium [cytosol] + Water [cytosol] => ADP [cytosol] + Cadmium [periplasm] + proton [cytosol] + hydrogenphosphate [cytosol]

300. Cadmium diffusion extracellular to periplasm
   Cadmium [extracellular space] <=> Cadmium [periplasm]

301. CD6168 Glucuronide diffusion extracellular to periplasm
   CD6168 Glucuronide [extracellular space] <=> CD6168 Glucuronide [periplasm]

302. Glucuronate transport in via proton symport CD6168 Glucuronide, periplasmatic
   CD6168 Glucuronide [periplasm] + proton [periplasm] => CD6168 Glucuronide [cytosol] + proton [cytosol]

303. beta-glucuronidase reaction product export CD6168, periplasmatic
   CD6168 [cytosol] => CD6168 [periplasm]

304. CD6168 diffusion extracellular to periplasm
   CD6168 [extracellular space] <=> CD6168 [periplasm]

305. L-cysteinylglycine diffusion extracellular to periplasm
   L-cysteinylglycine [extracellular space] <=> L-cysteinylglycine [periplasm]

306. L-cysteinylglycine transport via ABC system, periplasmatic
   ATP [cytosol] + L-cysteinylglycine [periplasm] + Water [cytosol] => ADP [cytosol] + L-cysteinylglycine [cytosol] + proton [cytosol] + hydrogenphosphate [cytosol]

307. Chloramphenicol 3-Glucuronide diffusion extracellular to periplasm
   Chloramphenicol 3-Glucuronide [extracellular space] <=> Chloramphenicol 3-Glucuronide [periplasm]

308. Glucuronate transport in via proton symport Chloramphenicol 3-Glucuronide, periplasmatic
   Chloramphenicol 3-Glucuronide [periplasm] + proton [periplasm] => Chloramphenicol 3-Glucuronide [cytosol] + proton [cytosol]

309. beta-glucuronidase reaction product export Chloramphenicol, periplasmatic
   Chloramphenicol [cytosol] => Chloramphenicol [periplasm]

310. Chloramphenicol diffusion extracellular to periplasm
   Chloramphenicol [extracellular space] <=> Chloramphenicol [periplasm]

311. Choline diffusion extracellular to periplasm
   Choline [extracellular space] <=> Choline [periplasm]

312. choline transport via proton symport, reversible, periplasmatic
   Choline [periplasm] + proton [periplasm] <=> Choline [cytosol] + proton [cytosol]

313. Citrate diffusion extracellular to periplasm
   Citrate [extracellular space] <=> Citrate [periplasm]

314. Citrate transport via succinate antiport, periplasmatic
   Citrate [periplasm] + Succinate [cytosol] <=> Citrate [cytosol] + Succinate [periplasm]

315. succinate transport via proton symport (2 H), periplasmatic
   2 proton [periplasm] + Succinate [periplasm] => 2 proton [cytosol] + Succinate [cytosol]

316. succinate transport via proton symport, periplasmatic
   proton [periplasm] + Succinate [periplasm] <=> proton [cytosol] + Succinate [cytosol]

317. Succintate transport via proton symport (3 H), periplasmatic
   3 proton [periplasm] + Succinate [periplasm] => 3 proton [cytosol] + Succinate [cytosol]

318. Succinate diffusion extracellular to periplasm
   Succinate [extracellular space] <=> Succinate [periplasm]

319. Carboxycelecoxib Glucuronide diffusion extracellular to periplasm
   Carboxycelecoxib Glucuronide [extracellular space] <=> Carboxycelecoxib Glucuronide [periplasm]

320. Glucuronate transport in via proton symport Carboxycelecoxib Glucuronide, periplasmatic
   Carboxycelecoxib Glucuronide [periplasm] + proton [periplasm] => Carboxycelecoxib Glucuronide [cytosol] + proton [cytosol]

321. beta-glucuronidase reaction product export Carboxycelecoxib, periplasmatic
   Carboxycelecoxib [cytosol] => Carboxycelecoxib [periplasm]

322. Carboxycelecoxib diffusion extracellular to periplasm
   Carboxycelecoxib [extracellular space] <=> Carboxycelecoxib [periplasm]

323. Celecoxib Glucuronide diffusion extracellular to periplasm
   Celecoxib Glucuronide [extracellular space] <=> Celecoxib Glucuronide [periplasm]

324. Glucuronate transport in via proton symport Celecoxib Glucuronide, periplasmatic
   Celecoxib Glucuronide [periplasm] + proton [periplasm] => Celecoxib Glucuronide [cytosol] + proton [cytosol]

325. beta-glucuronidase reaction product export Celecoxib, periplasmatic
   Celecoxib [cytosol] => Celecoxib [periplasm]

326. Celecoxib diffusion extracellular to periplasm
   Celecoxib [extracellular space] <=> Celecoxib [periplasm]

327. beta-glucuronidase reaction product export Clopidogrel Carboxylic Acid, periplasmatic
   Clopidogrel Carboxylic Acid [cytosol] => Clopidogrel Carboxylic Acid [periplasm]

328. Clopidogrel Carboxylic Acid diffusion extracellular to periplasm
   Clopidogrel Carboxylic Acid [extracellular space] <=> Clopidogrel Carboxylic Acid [periplasm]

329. Clopidogrel Acyl-Beta-D-Glucuronide diffusion extracellular to periplasm
   Clopidogrel Acyl-Beta-D-Glucuronide [extracellular space] <=> Clopidogrel Acyl-Beta-D-Glucuronide [periplasm]

330. Glucuronate transport in via proton symport Clopidogrel Acyl-Beta-D-Glucuronide, periplasmatic
   Clopidogrel Acyl-Beta-D-Glucuronide [periplasm] + proton [periplasm] => Clopidogrel Acyl-Beta-D-Glucuronide [cytosol] + proton [cytosol]

331. Chloride diffusion extracellular to periplasm
   Chloride [extracellular space] <=> Chloride [periplasm]

332. Major Facilitator(MFS) TCDB:2.A.1.14.6, periplasmatic
   Chloride [periplasm] <=> Chloride [cytosol]

333. carbon dioxide diffusion extracellular to periplasm
   Carbon dioxide [extracellular space] <=> Carbon dioxide [periplasm]

334. CO2 Transporter via Diffusion, periplasmatic
   Carbon dioxide [periplasm] <=> Carbon dioxide [cytosol]

335. Co2+ diffusion extracellular to periplasm
   Co2+ [extracellular space] <=> Co2+ [periplasm]

336. cobalt transport in/out via permease (no H+), periplasmatic
   Co2+ [cytosol] <=> Co2+ [periplasm]

337. beta-glucuronidase reaction product export cerivastatin-M1, periplasmatic
   cerivastatin-M1 [cytosol] => cerivastatin-M1 [periplasm]

338. cerivastatin-M1 diffusion extracellular to periplasm
   cerivastatin-M1 [extracellular space] <=> cerivastatin-M1 [periplasm]

339. beta-glucuronidase reaction product export cerivastatin-M23, periplasmatic
   cerivastatin-M23 [cytosol] => cerivastatin-M23 [periplasm]

340. cerivastatin-M23 diffusion extracellular to periplasm
   cerivastatin-M23 [extracellular space] <=> cerivastatin-M23 [periplasm]

341. cytosine diffusion extracellular to periplasm
   cytosine [extracellular space] <=> cytosine [periplasm]

342. cytosine transport in via proton symport, periplasmatic
   cytosine [periplasm] + proton [periplasm] => cytosine [cytosol] + proton [cytosol]

343. crotonobetaine diffusion extracellular to periplasm
   crotonobetaine [extracellular space] <=> crotonobetaine [periplasm]

344. Crotonobetaine transport, periplasmatic
   crotonobetaine [cytosol] => crotonobetaine [periplasm]

345. Cu2+ diffusion extracellular to periplasm
   Cu2+ [extracellular space] <=> Cu2+ [periplasm]

346. Copper transport via ABC system, periplasmatic
   ATP [cytosol] + Cu2+ [periplasm] + Water [cytosol] => ADP [cytosol] + Cu2+ [cytosol] + proton [cytosol] + hydrogenphosphate [cytosol]

347. Copper export via ATPase, periplasmatic
   ATP [cytosol] + Cu2+ [cytosol] + Water [cytosol] => ADP [cytosol] + Cu2+ [periplasm] + proton [cytosol] + hydrogenphosphate [cytosol]

348. cerivastatin-M1-glucuronide diffusion extracellular to periplasm
   cerivastatin-M1-glucuronide [extracellular space] <=> cerivastatin-M1-glucuronide [periplasm]

349. Glucuronate transport in via proton symport cerivastatin-M1-glucuronide, periplasmatic
   cerivastatin-M1-glucuronide [periplasm] + proton [periplasm] => cerivastatin-M1-glucuronide [cytosol] + proton [cytosol]

350. cerivastatin-M23-glucuronide diffusion extracellular to periplasm
   cerivastatin-M23-glucuronide [extracellular space] <=> cerivastatin-M23-glucuronide [periplasm]

351. Glucuronate transport in via proton symport cerivastatin-M23-glucuronide, periplasmatic
   cerivastatin-M23-glucuronide [periplasm] + proton [periplasm] => cerivastatin-M23-glucuronide [cytosol] + proton [cytosol]

352. Cyanate diffusion extracellular to periplasm
   Cyanate [extracellular space] <=> Cyanate [periplasm]

353. Cyanate transport via proton symport, periplasmatic
   Cyanate [periplasm] + proton [periplasm] => Cyanate [cytosol] + proton [cytosol]

354. Cytidine diffusion extracellular to periplasm
   Cytidine [extracellular space] <=> Cytidine [periplasm]

355. Cytidine Transport in via Proton Symport, Reversible, periplasmatic
   Cytidine [periplasm] + proton [periplasm] <=> Cytidine [cytosol] + proton [cytosol]

356. Clonazepam diffusion extracellular to periplasm
   Clonazepam [extracellular space] <=> Clonazepam [periplasm]

357. Deaminated Amiodarone Glucuronide (M14) diffusion extracellular to periplasm
   Deaminated Amiodarone Glucuronide (M14) [extracellular space] <=> Deaminated Amiodarone Glucuronide (M14) [periplasm]

358. Glucuronate transport in via proton symport Deaminated Amiodarone Glucuronide (M14), periplasmatic
   Deaminated Amiodarone Glucuronide (M14) [periplasm] + proton [periplasm] => Deaminated Amiodarone Glucuronide (M14) [cytosol] + proton [cytosol]

359. beta-glucuronidase reaction product export Deaminated Amiodarone (M5), periplasmatic
   Deaminated Amiodarone (M5) [cytosol] => Deaminated Amiodarone (M5) [periplasm]

360. Deaminated Amiodarone (M5) diffusion extracellular to periplasm
   Deaminated Amiodarone (M5) [extracellular space] <=> Deaminated Amiodarone (M5) [periplasm]

361. 2-deoxyadenosine diffusion extracellular to periplasm
   2-deoxyadenosine [extracellular space] <=> 2-deoxyadenosine [periplasm]

362. deoxyadenosine transport in via proton symport reversible, periplasmatic
   2-deoxyadenosine [periplasm] + proton [periplasm] <=> 2-deoxyadenosine [cytosol] + proton [cytosol]

363. Diclofenac Acyl Glucuronide diffusion extracellular to periplasm
   Diclofenac Acyl Glucuronide [extracellular space] <=> Diclofenac Acyl Glucuronide [periplasm]

364. Glucuronate transport in via proton symport Diclofenac Acyl Glucuronide, periplasmatic
   Diclofenac Acyl Glucuronide [periplasm] + proton [periplasm] => Diclofenac Acyl Glucuronide [cytosol] + proton [cytosol]

365. beta-glucuronidase reaction product export Diclofenac, periplasmatic
   Diclofenac [cytosol] => Diclofenac [periplasm]

366. Diclofenac diffusion extracellular to periplasm
   Diclofenac [extracellular space] <=> Diclofenac [periplasm]

367. Deoxycytidine diffusion extracellular to periplasm
   Deoxycytidine [extracellular space] <=> Deoxycytidine [periplasm]

368. deoxycytidine transport in via proton symport reversible, periplasmatic
   Deoxycytidine [periplasm] + proton [periplasm] <=> Deoxycytidine [cytosol] + proton [cytosol]

369. Di-N-Desethylamiodarone Glucuronide Conjugate (DDEA_Glc)  diffusion extracellular to periplasm
   Di-N-Desethylamiodarone Glucuronide Conjugate (DDEA_Glc) [extracellular space] <=> Di-N-Desethylamiodarone Glucuronide Conjugate (DDEA_Glc) [periplasm]

370. Glucuronate transport in via proton symport Di-N-Desethylamiodarone Glucuronide Conjugate (DDEA_Glc), periplasmatic
   Di-N-Desethylamiodarone Glucuronide Conjugate (DDEA_Glc) [periplasm] + proton [periplasm] => Di-N-Desethylamiodarone Glucuronide Conjugate (DDEA_Glc) [cytosol] + proton [cytosol]

371. beta-glucuronidase reaction product export Di-N-Desethylamiodarone (DDEA), periplasmatic
   Di-N-Desethylamiodarone (DDEA) [cytosol] => Di-N-Desethylamiodarone (DDEA) [periplasm]

372. Di-N-Desethylamiodarone (DDEA)  diffusion extracellular to periplasm
   Di-N-Desethylamiodarone (DDEA) [extracellular space] <=> Di-N-Desethylamiodarone (DDEA) [periplasm]

373. Desmethylastemozole Glucuronide diffusion extracellular to periplasm
   Desmethylastemozole Glucuronide [extracellular space] <=> Desmethylastemozole Glucuronide [periplasm]

374. Glucuronate transport in via proton symport Desmethylastemozole Glucuronide, periplasmatic
   Desmethylastemozole Glucuronide [periplasm] + proton [periplasm] => Desmethylastemozole Glucuronide [cytosol] + proton [cytosol]

375. beta-glucuronidase reaction product export Desmethylastemizole, periplasmatic
   Desmethylastemizole [cytosol] => Desmethylastemizole [periplasm]

376. Desmethylastemizole diffusion extracellular to periplasm
   Desmethylastemizole [extracellular space] <=> Desmethylastemizole [periplasm]

377. Gemcitabine diffusion extracellular to periplasm
   Gemcitabine [extracellular space] <=> Gemcitabine [periplasm]

378. Cytidine Deaminase (Gemcitabine), periplasmatic
   Gemcitabine + Water + proton => 2,2-Difluorodeoxyuridine + Ammonium  (periplasm)

379. 2,2-Difluorodeoxyuridine diffusion extracellular to periplasm
   2,2-Difluorodeoxyuridine [extracellular space] <=> 2,2-Difluorodeoxyuridine [periplasm]

380. Deoxyguanosine diffusion extracellular to periplasm
   Deoxyguanosine [extracellular space] <=> Deoxyguanosine [periplasm]

381. deoxyguanosine transport in via proton symport, periplasmatic
   Deoxyguanosine [periplasm] + proton [periplasm] => Deoxyguanosine [cytosol] + proton [cytosol]

382. 5,6-Dihydro-5-fluorouracil diffusion extracellular to periplasm
   5,6-Dihydro-5-fluorouracil [extracellular space] <=> 5,6-Dihydro-5-fluorouracil [periplasm]

383. 5,6-Dihydro 5-Fluoro Uracil Transport via Faciliated Diffusion, periplasmatic
   5,6-Dihydro-5-fluorouracil [periplasm] <=> 5,6-Dihydro-5-fluorouracil [cytosol]

384. Digoxin 16-Glucuronide diffusion extracellular to periplasm
   Digoxin 16-Glucuronide [extracellular space] <=> Digoxin 16-Glucuronide [periplasm]

385. Glucuronate transport in via proton symport Digoxin 16-Glucuronide, periplasmatic
   Digoxin 16-Glucuronide [periplasm] + proton [periplasm] => Digoxin 16-Glucuronide [cytosol] + proton [cytosol]

386. beta-glucuronidase reaction product export Digoxin, periplasmatic
   Digoxin [cytosol] => Digoxin [periplasm]

387. Digoxin diffusion extracellular to periplasm
   Digoxin [extracellular space] <=> Digoxin [periplasm]

388. Deoxyinosine diffusion extracellular to periplasm
   Deoxyinosine [extracellular space] <=> Deoxyinosine [periplasm]

389. deoxyinosine transport in via proton symport, periplasmatic
   Deoxyinosine [periplasm] + proton [periplasm] => Deoxyinosine [cytosol] + proton [cytosol]

390. Deleobuvir Glucuronide diffusion extracellular to periplasm
   Deleobuvir Glucuronide [extracellular space] <=> Deleobuvir Glucuronide [periplasm]

391. Glucuronate transport in via proton symport Deleobuvir Glucuronide, periplasmatic
   Deleobuvir Glucuronide [periplasm] + proton [periplasm] => Deleobuvir Glucuronide [cytosol] + proton [cytosol]

392. beta-glucuronidase reaction product export Deleobuvir, periplasmatic
   Deleobuvir [cytosol] => Deleobuvir [periplasm]

393. Deleobuvir diffusion extracellular to periplasm
   Deleobuvir [extracellular space] <=> Deleobuvir [periplasm]

394. Dimethyl sulfoxide diffusion extracellular to periplasm
   Dimethyl sulfoxide [extracellular space] <=> Dimethyl sulfoxide [periplasm]

395. Dimethyl sulfide diffusion extracellular to periplasm
   Dimethyl sulfide [extracellular space] <=> Dimethyl sulfide [periplasm]

396. beta-glucuronidase reaction product export 5-O-Desmethyl Donepezil, periplasmatic
   5-O-Desmethyl Donepezil [cytosol] => 5-O-Desmethyl Donepezil [periplasm]

397. 5-O-Desmethyl Donepezil diffusion extracellular to periplasm
   5-O-Desmethyl Donepezil [extracellular space] <=> 5-O-Desmethyl Donepezil [periplasm]

398. beta-glucuronidase reaction product export 6-O-Desmethyldonepezil, periplasmatic
   6-O-Desmethyldonepezil [cytosol] => 6-O-Desmethyldonepezil [periplasm]

399. 6-O-Desmethyldonepezil diffusion extracellular to periplasm
   6-O-Desmethyldonepezil [extracellular space] <=> 6-O-Desmethyldonepezil [periplasm]

400. Donepezil Metabolite M11 diffusion extracellular to periplasm
   Donepezil Metabolite M11 [extracellular space] <=> Donepezil Metabolite M11 [periplasm]

401. Glucuronate transport in via proton symport Donepezil Metabolite M11, periplasmatic
   Donepezil Metabolite M11 [periplasm] + proton [periplasm] => Donepezil Metabolite M11 [cytosol] + proton [cytosol]

402. Donepezil Metabolite M12 diffusion extracellular to periplasm
   Donepezil Metabolite M12 [extracellular space] <=> Donepezil Metabolite M12 [periplasm]

403. Glucuronate transport in via proton symport Donepezil Metabolite M12, periplasmatic
   Donepezil Metabolite M12 [periplasm] + proton [periplasm] => Donepezil Metabolite M12 [cytosol] + proton [cytosol]

404. Donepezil Metabolite M13 diffusion extracellular to periplasm
   Donepezil Metabolite M13 [extracellular space] <=> Donepezil Metabolite M13 [periplasm]

405. Glucuronate transport in via proton symport Donepezil Metabolite M13, periplasmatic
   Donepezil Metabolite M13 [periplasm] + proton [periplasm] => Donepezil Metabolite M13 [cytosol] + proton [cytosol]

406. Donepezil Metabolite M14 diffusion extracellular to periplasm
   Donepezil Metabolite M14 [extracellular space] <=> Donepezil Metabolite M14 [periplasm]

407. Glucuronate transport in via proton symport Donepezil Metabolite M14, periplasmatic
   Donepezil Metabolite M14 [periplasm] + proton [periplasm] => Donepezil Metabolite M14 [cytosol] + proton [cytosol]

408. beta-glucuronidase reaction product export Donepezil Metabolite M9, periplasmatic
   Donepezil Metabolite M9 [cytosol] => Donepezil Metabolite M9 [periplasm]

409. Donepezil Metabolite M9 diffusion extracellular to periplasm
   Donepezil Metabolite M9 [extracellular space] <=> Donepezil Metabolite M9 [periplasm]

410. Etravarine Dihydroxylated Glucuronide diffusion extracellular to periplasm
   Etravarine Dihydroxylated Glucuronide [extracellular space] <=> Etravarine Dihydroxylated Glucuronide [periplasm]

411. Glucuronate transport in via proton symport Etravarine Dihydroxylated Glucuronide, periplasmatic
   Etravarine Dihydroxylated Glucuronide [periplasm] + proton [periplasm] => Etravarine Dihydroxylated Glucuronide [cytosol] + proton [cytosol]

412. beta-glucuronidase reaction product export Etravarine Dihydroxylated (M4  M5  M6), periplasmatic
   Etravarine Dihydroxylated (M4, M5, M6) [cytosol] => Etravarine Dihydroxylated (M4, M5, M6) [periplasm]

413. Etravarine Dihydroxylated (M4, M5, M6) diffusion extracellular to periplasm
   Etravarine Dihydroxylated (M4, M5, M6) [extracellular space] <=> Etravarine Dihydroxylated (M4, M5, M6) [periplasm]

414. Dihydroxyvoriconazole Glucuronide diffusion extracellular to periplasm
   Dihydroxyvoriconazole Glucuronide [extracellular space] <=> Dihydroxyvoriconazole Glucuronide [periplasm]

415. Glucuronate transport in via proton symport Dihydroxyvoriconazole Glucuronide, periplasmatic
   Dihydroxyvoriconazole Glucuronide [periplasm] + proton [periplasm] => Dihydroxyvoriconazole Glucuronide [cytosol] + proton [cytosol]